sphingolipid biosynthesis (plants) in Arabidopsis thaliana
Subsystem of ARA (lmarmiesse/TIMViz), a genome-scale metabolic model of Arabidopsis thaliana. It holds 13 reactions and 31 genes.

- dihydrosphingosine + ATP → H+ + ADP + sphinganine 1-phosphate in the cytosol. SPHINGANINE-KINASE-RXN (EC 2.7.1.91), encoded by GQT-3422 or SPHK2 [AT4G21534] or GQT-1479 or GQT-96 or SPHK1 [AT4G21540].
- H+ + dihydrosphingosine + NADPH + oxygen → H2O + 4-hydroxysphinganine + NADP+ in the cytosol. dihydrospingosine C-4 hydroxylase, encoded by SBH1 [AT1G69640] or SBH2 [AT1G14290].
- H+ + L-serine + palmitoyl-CoA → coenzyme A + 3-dehydrosphinganine + CO2 in the cytosol. SERINE-C-PALMITOYLTRANSFERASE-RXN (EC 2.3.1.50), encoded by AT3G48790 or GQT-1717 or GQT-1061 or LCB1 [AT4G36480] or LCB1 [AT4G36480] or LCB2 [AT5G23670] or SPT1 [AT3G48780].
- H+ + NADPH + 3-dehydrosphinganine → dihydrosphingosine + NADP+ in the cytosol. 3-DEHYDROSPHINGANINE-REDUCTASE-RXN (EC 1.1.1.102), encoded by TSC10A [AT3G06060] or TSC10B [AT5G19200].
- dihydrosphingosine + Fatty-Acyl-CoA → H+ + coenzyme A + Plant-Ceramides-I in the cytosol. RXN-7792, no gene assigned.
- UDP-D-glucose + Plant-Ceramides-I → H+ + UDP + Glucosyl-Ceramides in the cytosol. RXN-7793 (EC 2.4.1.80), encoded by GQT-2556 or GQT-973.
- Glucosyl-Ceramides → 2 H+ + Glucosyl-Cermaides in the cytosol. RXN-11341, encoded by DES-1-LIKE [AT4G04930].
- 1-phosphatidyl-1D-myo-inositol + Plant-Ceramides-I → a 1,2-diacyl-sn-glycerol + 1-[{[(2S,3R)-2-alkanamido-3-hydroxyoctadecyloxy](hydroxy)phosphinato}oxy]-D-myo-inositol in the cytosol. RXN-7795, encoded by GQT-727 or GQT-1630 or GQT-1629 or GQT-1628 or AtIPCS2 [AT2G37940].
- NAD(P)H + Plant-Ceramides-I → NAD(P)+ + H2O + Plant-Ceramides-III in the cytosol. RXN-7797, no gene assigned.
- Plant-Ceramides-III → 2 H+ + a (4R)-4-hydroxysphing-8-enine ceramide in the cytosol. RXN-7798, encoded by SLD2 [AT2G46210] or SLD1 [AT3G61580].
- Plant-Ceramides-I → Plant-Ceramides-II in the cytosol. RXN-7796, encoded by FAH2 [AT4G20870] or FAH1 [AT2G34770].
- ATP + Plant-Ceramides-I → H+ + Plant-Ceramide-Phosphate + ADP in the cytosol. RXN-7799 (EC 2.7.1.138), encoded by LCBK1 [AT5G23450] or GQT-501 or GQT-500 or ACD5 [AT5G51290].
- O-Glucosylsterols + Plant-Ceramides-I → Glucosyl-Ceramides + 3-hydroxysteroids in the cytosol. RXN-7801, no gene assigned.

Genes: GQT-3422, SPHK2, GQT-1479, GQT-96, SPHK1, SBH1, SBH2, GQT-2556, GQT-973, GQT-727, GQT-1630, GQT-1629, GQT-1628, AtIPCS2, FAH2, FAH1, LCBK1, GQT-501, GQT-500, ACD5, SLD2, SLD1, AT3G48790, GQT-1717, GQT-1061, LCB1, LCB2, SPT1, DES-1-LIKE, TSC10A, TSC10B